One subsystem of Path2Models BMID000000142620, a genome-scale metabolic model of Listeria monocytogenes J0161: 2 reactions and 2 genes.
The model assigns no subsystems; reactions are grouped by the KEGG pathway of their KEGG reaction, so a group may be only a fragment of its pathway. Arrows are two-way because the pipeline did not curate directions.

reaction | equation | compartment | EC | gene rule | PMID
acetaldehyde:NAD+ oxidoreductase (CoA-acetylating) | H(+) + NADH(2-) + acetyl-CoA(4-) <-> CoA + acetaldehyde + NAD(+) | intracellular | 1.2.1.10 | LMOG_00053 | -
R03966 | (3E)-2-oxohex-3-enedioate <-> (3E)-2-oxohex-3-enedioate | intracellular | 5.3.2.-, 5.3.2.6 | LMOG_03022 | -

Subsystem: Dioxin degradation